# Two-component system - Chlamydia psittaci WS/RT/E30
KEGG pathway cpst02020
Organism: Chlamydia psittaci WS/RT/E30 (Prokaryotes > Bacteria > Chlamydiota > Chlamydia)
The steps and any description are KEGG's general ones. This genome's genes are matched to them by orthology.
Class: Environmental Information Processing > Signal transduction

Interactions and regulation (reference wiring, genes placed by orthology)
  Key: -> activation, -| inhibition, => induced expression, =| repressed expression, --- binding, -+- dissociation, ..> indirect effect, -/- lost interaction, ... state change.
  D-Glucose 6-phosphate is linked to uhpC (relation type not given)
  Acetoacetate is linked to B601_0178 [atoS] (relation type not given)
  B601_0178 [atoS] -> B601_0176 [atoC] (phosphorylation)

Genes
  B601_0836: protease Do family protein [K04771; EC 3.4.21.107]
  B601_0475: RNA polymerase sigma factor, FliA/WhiG family protein [K02405]
  B601_0401: chromosomal replication initiator protein DnaA [K02313]
  B601_0519: chromosomal replication initiator protein DnaA [K02313]
  uhpC (B601_0087): uhpC [K07783]
  B601_0178: his Kinase A domain protein [K07710; EC 2.7.13.3]
  B601_0176: response regulator [K07714]
  rpoN (B601_1063): RNA polymerase sigma-54 factor [K03092]
  B601_0534: cyclic nucleotide-binding domain protein [K10914]
  B601_0716: bacterial Cytochrome Ubiquinol Oxidase family protein [K00425; EC 7.1.1.7]
  cydB (B601_0715): cytochrome d ubiquinol oxidase, subunit II [K00426; EC 7.1.1.7]
